Reactions with no subsystem in Escherichia coli (genome 562.46746) (part 2 of 5)
Subsystem of BiGGr 562_46746, a genome-scale metabolic model of Escherichia coli (genome 562.46746). It holds 578 reactions and 253 genes.

116. Glutaredoxin reductase (__Ecoli_panGEMs__GRXR)
   Glutaredoxin (oxidized) + 2 glutathionate(1-) → Glutaredoxin (reduced) + glutathione disulfide(2-)  (cytosol)
   Genes: OJKICBGK_03265 or OJKICBGK_00186 or OJKICBGK_02351 or OJKICBGK_03756

117. Ribonucleoside-diphosphate reductase (CDP) (glutaredoxin) (__Ecoli_panGEMs__RNDR3b)
   CDP(3-) + Glutaredoxin (reduced) → dCDP(3-) + Glutaredoxin (oxidized) + H2O  (cytosol)
   Genes: (OJKICBGK_03756 and OJKICBGK_01161 and OJKICBGK_01160) or (OJKICBGK_01161 and OJKICBGK_01160 and OJKICBGK_00186) or (OJKICBGK_01161 and OJKICBGK_01160 and OJKICBGK_03265) or (OJKICBGK_01161 and OJKICBGK_01160 and OJKICBGK_02351)

118. Ribonucleoside-diphosphate reductase (UDP) (glutaredoxin) (__Ecoli_panGEMs__RNDR4b)
   Glutaredoxin (reduced) + UDP(3-) → dUDP(3-) + Glutaredoxin (oxidized) + H2O  (cytosol)
   Genes: (OJKICBGK_03756 and OJKICBGK_01161 and OJKICBGK_01160) or (OJKICBGK_01161 and OJKICBGK_01160 and OJKICBGK_00186) or (OJKICBGK_01161 and OJKICBGK_01160 and OJKICBGK_02351) or (OJKICBGK_01161 and OJKICBGK_01160 and OJKICBGK_03265)

119. Phosphoadenylyl-sulfate reductase (glutaredoxin) (__Ecoli_panGEMs__PAPSR2)
   Glutaredoxin (reduced) + 3'-phosphonato-5'-adenylyl sulfate(4-) → Glutaredoxin (oxidized) + 2 hydron + adenosine 3',5'-bismonophosphate(4-) + sulfite  (cytosol)
   Genes: (OJKICBGK_00186 and OJKICBGK_01074) or (OJKICBGK_03756 and OJKICBGK_01074) or (OJKICBGK_03265 and OJKICBGK_01074) or (OJKICBGK_02351 and OJKICBGK_01074)

120. CDP-diacylglycerol synthetase (n-C18:1) (__Ecoli_panGEMs__DASYN181)
   CTP(4-) + hydron + 1,2-dioctadec-11-enoyl-sn-glycerol 3-phosphate → CDP-1,2-dioctadec-11-enoylglycerol + diphosphate(3-)  (cytosol)
   Genes: OJKICBGK_04516

121. CDP-Diacylglycerol pyrophostatase (n-C18:1) (__Ecoli_panGEMs__CDAPPA181)
   CDP-1,2-dioctadec-11-enoylglycerol + H2O → cytidine 5'-monophosphate(2-) + 2 hydron + 1,2-dioctadec-11-enoyl-sn-glycerol 3-phosphate  (cytosol)
   Genes: OJKICBGK_05172

122. Phosphatidate phosphatase (n-C18:1) (__Ecoli_panGEMs__PAPA181)
   H2O + 1,2-dioctadec-11-enoyl-sn-glycerol 3-phosphate → 1,2-di-[(11Z)-octadecenoyl]glycerol + phosphate  (cytosol)
   Genes: OJKICBGK_02870

123. Diacylglycerol kinase (n-C18:1) (__Ecoli_panGEMs__DAGK181)
   1,2-di-[(11Z)-octadecenoyl]glycerol + ATP(4-) → ADP(3-) + hydron + 1,2-dioctadec-11-enoyl-sn-glycerol 3-phosphate  (cytosol)
   Genes: OJKICBGK_05033

124. Enoyl-[acyl-carrier-protein] reductase (NADH) (n-C14:1) (__Ecoli_panGEMs__EAR141x)
   hydron + NADH(2-) + Trans-3-cis-7-myristoleoyl-[acyl-carrier protein] → NAD(1-) + Cis-tetradec-7-enoyl-[acyl-carrier protein] (n-C14:1)  (cytosol)
   Genes: OJKICBGK_02859

125. Fatty-acyl-ACP hydrolase (__Ecoli_panGEMs__FA141ACPHi)
   H2O + Cis-tetradec-7-enoyl-[acyl-carrier protein] (n-C14:1) → Acyl carrier protein + hydron + myristoleate  (cytosol)
   Genes: OJKICBGK_04241

126. Enoyl-[acyl-carrier-protein] reductase (NADPH) (n-C18:1) (__Ecoli_panGEMs__EAR181y)
   hydron + NADPH(4-) + Trans-3-cis-11-vacceoyl-[acyl-carrier protein] → NADP(3-) + Cis-octadec-11-enoyl-[acyl-carrier protein] (n-C18:1)  (cytosol)
   Genes: OJKICBGK_02859

127. 3-oxoacyl-[acyl-carrier-protein] reductase (n-C14:0) (__Ecoli_panGEMs__3OAR140)
   3-Oxotetradecanoyl-[acyl-carrier protein] + hydron + NADPH(4-) ⇌ (R)-3-Hydroxytetradecanoyl-[acyl-carrier protein] + NADP(3-)  (cytosol)
   Genes: OJKICBGK_03237

128. UDP-3-O-(3-hydroxymyristoyl)glucosamine acyltransferase (__Ecoli_panGEMs__U23GAAT)
   (R)-3-Hydroxytetradecanoyl-[acyl-carrier protein] + UDP-3-O-[(3R)-3-hydroxytetradecanoyl]-alpha-D-glucosamine(1-) → Acyl carrier protein + hydron + UDP-2,3-bis(3-hydroxytetradecanoyl)glucosamine  (cytosol)
   Genes: OJKICBGK_04512

129. UDP-sugar hydrolase (__Ecoli_panGEMs__USHD)
   H2O + UDP-2,3-bis(3-hydroxytetradecanoyl)glucosamine → 2 hydron + lipid X(2-) + uridine 5'-monophosphate(2-)  (cytosol)
   Genes: OJKICBGK_04113

130. CDP-diacylglycerol synthetase (n-C14:0) (__Ecoli_panGEMs__DASYN140)
   CTP(4-) + hydron + 1,2-dimyrsitoylphosphatidate(2-) → CDP-1,2-ditetradecanoylglycerol + diphosphate(3-)  (cytosol)
   Genes: OJKICBGK_04516

131. Phosphatidylserine syntase (n-C14:0) (__Ecoli_panGEMs__PSSA140)
   CDP-1,2-ditetradecanoylglycerol + L-serine → cytidine 5'-monophosphate(2-) + hydron + Phosphatidylserine (ditetradecanoyl, n-C14:0)  (cytosol)
   Genes: OJKICBGK_01250

132. Phosphatidylserine decarboxylase (n-C14:0) (__Ecoli_panGEMs__PSD140)
   hydron + Phosphatidylserine (ditetradecanoyl, n-C14:0) → CO2 + Phosphatidylethanolamine (ditetradecanoyl, n-C14:0)  (cytosol)
   Genes: OJKICBGK_04911

133. CDP-diacylglycerol synthetase (n-C18:0) (__Ecoli_panGEMs__DASYN180)
   CTP(4-) + hydron + 1,2-dioctadecanoyl-sn-glycerol 3-phosphate → CDP-1,2-dioctadecanoylglycerol + diphosphate(3-)  (cytosol)
   Genes: OJKICBGK_04516

134. Phosphatidylglycerol synthase (n-C18:0) (__Ecoli_panGEMs__PGSA180)
   CDP-1,2-dioctadecanoylglycerol + sn-glycerol 3-phosphate(2-) → cytidine 5'-monophosphate(2-) + hydron + Phosphatidylglycerophosphate (dioctadecanoyl, n-C18:0)  (cytosol)
   Genes: OJKICBGK_02057

135. Phosphatidylglycerol phosphate phosphatase (n-C18:0) (__Ecoli_panGEMs__PGPP180)
   H2O + Phosphatidylglycerophosphate (dioctadecanoyl, n-C18:0) → Phosphatidylglycerol (dioctadecanoyl, n-C18:0) + phosphate  (cytosol)
   Genes: OJKICBGK_04225 or OJKICBGK_02870

136. Lysophospholipase L2 (acyltransferase, 2-acyl-glycerophosphoglycerol, n-C18:0) (__Ecoli_panGEMs__LPLIPAL2ATG180)
   2-Acyl-sn-glycero-3-phosphoglycerol (n-C18:0) + Phosphatidylglycerol (dioctadecanoyl, n-C18:0) → Acyl phosphatidylglycerol (n-C18:0) + sn-glycero-3-phosphoglycerol(1-)  (cytosol)
   Genes: OJKICBGK_05270

137. Lysophospholipase L2 (acyltransferase, 2-acyl-glycerophosphoethanolamine, n-C18:0) (__Ecoli_panGEMs__LPLIPAL2ATE180)
   2-octadecanoyl-sn-glycero-3-phosphoethanolamine + Phosphatidylglycerol (dioctadecanoyl, n-C18:0) → Acyl phosphatidylglycerol (n-C18:0) + glycerophosphatidylethanolamine  (cytosol)
   Genes: OJKICBGK_05270

138. CDP-diacylglycerol synthetase (n-C14:1) (__Ecoli_panGEMs__DASYN141)
   CTP(4-) + hydron + 1,2-ditetradec-7-enoyl-sn-glycerol 3-phosphate → CDP-1,2-ditetradec-7-enoylglycerol + diphosphate(3-)  (cytosol)
   Genes: OJKICBGK_04516

139. CDP-Diacylglycerol pyrophostatase (n-C14:1) (__Ecoli_panGEMs__CDAPPA141)
   CDP-1,2-ditetradec-7-enoylglycerol + H2O → cytidine 5'-monophosphate(2-) + 2 hydron + 1,2-ditetradec-7-enoyl-sn-glycerol 3-phosphate  (cytosol)
   Genes: OJKICBGK_05172

140. Phosphatidate phosphatase (n-C14:1) (__Ecoli_panGEMs__PAPA141)
   H2O + 1,2-ditetradec-7-enoyl-sn-glycerol 3-phosphate → 1,2-di-(7Z-tetradecenoyl)-sn-glycerol + phosphate  (cytosol)
   Genes: OJKICBGK_02870

141. Diacylglycerol kinase (n-C14:1) (__Ecoli_panGEMs__DAGK141)
   1,2-di-(7Z-tetradecenoyl)-sn-glycerol + ATP(4-) → ADP(3-) + hydron + 1,2-ditetradec-7-enoyl-sn-glycerol 3-phosphate  (cytosol)
   Genes: OJKICBGK_05033

142. Enoyl-[acyl-carrier-protein] reductase (NADH) (n-C18:0) (__Ecoli_panGEMs__EAR180x)
   hydron + NADH(2-) + Trans-octadec-2-enoyl-[acyl-carrier protein] → NAD(1-) + Octadecanoyl-ACP (n-C18:0ACP)  (cytosol)
   Genes: OJKICBGK_02859

143. Acyl-(acyl carrier protein):phosphate acyltransferase (C18:0) (__Ecoli_panGEMs__ACPPAT180)
   hydron + Octadecanoyl-ACP (n-C18:0ACP) + phosphate → Acyl carrier protein + Octadecanoyl-phosphate (n-C18:0)  (cytosol)
   Genes: OJKICBGK_03236 and OJKICBGK_03240

144. Acyl-phosphate:glycerol-3-phosphate acyltransferase (C18:0) (__Ecoli_panGEMs__APG3PAT180)
   sn-glycerol 3-phosphate(2-) + Octadecanoyl-phosphate (n-C18:0) → 1-stearoyl-sn-glycero-3-phosphate(2-) + hydron + phosphate  (cytosol)
   Genes: OJKICBGK_00756

145. Enoyl-[acyl-carrier-protein] reductase (NADPH) (n-C18:0) (__Ecoli_panGEMs__EAR180y)
   hydron + NADPH(4-) + Trans-octadec-2-enoyl-[acyl-carrier protein] → NADP(3-) + Octadecanoyl-ACP (n-C18:0ACP)  (cytosol)
   Genes: OJKICBGK_02859

146. 3-oxoacyl-[acyl-carrier-protein] reductase (n-C16:0) (__Ecoli_panGEMs__3OAR160)
   3-Oxohexadecanoyl-[acyl-carrier protein] + hydron + NADPH(4-) ⇌ R-3-hydroxypalmitoyl-[acyl-carrier protein] + NADP(3-)  (cytosol)
   Genes: OJKICBGK_03237

147. 3-hydroxyacyl-[acyl-carrier-protein] dehydratase (n-C16:0) (__Ecoli_panGEMs__3HAD160)
   R-3-hydroxypalmitoyl-[acyl-carrier protein] → H2O + Trans-Hexadec-2-enoyl-[acyl-carrier protein]  (cytosol)
   Genes: OJKICBGK_03646 or OJKICBGK_04511

148. Enoyl-[acyl-carrier-protein] reductase (NADPH) (n-C16:0) (__Ecoli_panGEMs__EAR160y)
   hydron + NADPH(4-) + Trans-Hexadec-2-enoyl-[acyl-carrier protein] → NADP(3-) + Palmitoyl-ACP (n-C16:0ACP)  (cytosol)
   Genes: OJKICBGK_02859

149. 3-oxoacyl-[acyl-carrier-protein] synthase (n-C18:0) (__Ecoli_panGEMs__3OAS180)
   hydron + Malonyl-[acyl-carrier protein] + Palmitoyl-ACP (n-C16:0ACP) → 3-Oxooctadecanoyl-[acyl-carrier protein] + Acyl carrier protein + CO2  (cytosol)
   Genes: OJKICBGK_03235 or OJKICBGK_01506

150. 3-oxoacyl-[acyl-carrier-protein] reductase (n-C18:0) (__Ecoli_panGEMs__3OAR180)
   3-Oxooctadecanoyl-[acyl-carrier protein] + hydron + NADPH(4-) ⇌ (R)-3-Hydroxyoctadecanoyl-[acyl-carrier protein] + NADP(3-)  (cytosol)
   Genes: OJKICBGK_03237

151. 3-hydroxyacyl-[acyl-carrier-protein] dehydratase (n-C18:0) (__Ecoli_panGEMs__3HAD180)
   (R)-3-Hydroxyoctadecanoyl-[acyl-carrier protein] → H2O + Trans-octadec-2-enoyl-[acyl-carrier protein]  (cytosol)
   Genes: OJKICBGK_03646 or OJKICBGK_04511

152. Biomass reaction (__Ecoli_panGEMs__BIOMASS_Ec_iML1515_core_75p37M)
   0.000223 (6R)-10-formyltetrahydrofolate(2-) [cytosol] + 2.6e-05 di-mu-sulfido-diiron(2+) [cytosol] + 0.000223 3-(all-trans-octaprenyl)benzene-1,2-diol [cytosol] + 0.00026 tetra-mu3-sulfido-tetrairon(2+) [cytosol] + 0.513689 L-alanine [cytosol] + 0.000223 (S)-S-adenosyl-L-methionine [cytosol] + 0.295792 L-argininium(1+) [cytosol] + 0.241055 L-asparagine [cytosol] + 0.241055 L-aspartate(1-) [cytosol] + 75.5522 ATP(4-) [cytosol] + 2e-06 biotinate [cytosol] + 0.005205 calcium(2+) [cytosol] + 0.005205 chloride [cytosol] + 0.000576 coenzyme A(4-) [cytosol] + 2.5e-05 cobalt(2+) [cytosol] + 0.133508 CTP(4-) [cytosol] + 0.000709 copper(2+) [cytosol] + 0.09158 L-cysteine zwitterion [cytosol] + 0.026166 dATP(4-) [cytosol] + 0.027017 dCTP(4-) [cytosol] + 0.027017 dGTP(4-) [cytosol] + 0.026166 dTTP(4-) [cytosol] + 0.000223 FAD [cytosol] + 0.006715 iron(2+) [cytosol] + 0.007808 iron(3+) [cytosol] + 0.26316 L-glutamine [cytosol] + 0.26316 L-glutamate(1-) [cytosol] + 0.612638 glycine [cytosol] + 0.215096 GTP(4-) [cytosol] + 70.0288 H2O [cytosol] + 0.094738 L-histidine zwitterion [cytosol] + 0.290529 L-isoleucine zwitterion [cytosol] + 0.195193 potassium(1+) [cytosol] + 0.019456 (KDO)2-lipid IVA(6-) [extracellular space] + 0.450531 L-leucine zwitterion [cytosol] + 0.343161 L-lysinium(1+) [cytosol] + 0.153686 L-methionine [cytosol] + 0.008675 magnesium(2+) [cytosol] + 0.000223 (6R)-5,10-methylenetetrahydrofolate(2-) [cytosol] + 0.000691 manganese(2+) [cytosol] + 7e-06 molybdate [cytosol] + 0.013894 Two disacharide linked murein units, pentapeptide crosslinked tetrapeptide (A2pm->D-ala) (middle of chain) [periplasm] + 0.001831 NAD(1-) [cytosol] + 0.000447 NADP(3-) [cytosol] + 0.013013 ammonium [cytosol] + 0.000323 nickel(2+) [cytosol] + 0.063814 1,2-dihexadecanoyl-sn-glycero-3-phosphoethanolamine zwitterion [periplasm] + 0.075214 Phosphatidylethanolamine (dihexadec-9enoyl, n-C16:1) [periplasm] + 0.185265 L-phenylalanine zwitterion [cytosol] + 0.000223 ferroheme b(2-) [cytosol] + 0.221055 L-proline [cytosol] + 0.000223 pyridoxal 5'-phosphate(2-) [cytosol] + 0.000223 riboflavin [cytosol] + 0.215792 L-serine [cytosol] + 0.000223 siroheme(8-) [cytosol] + 0.004338 sulfate [cytosol] + 9.8e-05 succinyl-CoA(5-) [cytosol] + 0.000223 (6S)-5,6,7,8-tetrahydrofolate(2-) [cytosol] + 0.000223 thiamine(1+) diphosphate(3-) [cytosol] + 0.253687 L-threonine zwitterion [cytosol] + 0.056843 L-tryptophan zwitterion [cytosol] + 0.137896 L-tyrosine [cytosol] + 5.5e-05 ditrans,polycis-undecaprenyl diphosphate(3-) [cytosol] + 0.144104 UTP(4-) [cytosol] + 0.423162 L-valine zwitterion [cytosol] + 0.000341 zinc(2+) [cytosol] → 75.3772 ADP(3-) [cytosol] + 75.3772 hydron [cytosol] + 75.3732 phosphate [cytosol] + 0.773903 diphosphate(3-) [cytosol]

153. Phosphatidylserine decarboxylase (n-C16:0) (__Ecoli_panGEMs__PSD160)
   hydron + Phosphatidylserine (dihexadecanoyl, n-C16:0) → CO2 + 1,2-dihexadecanoyl-sn-glycero-3-phosphoethanolamine zwitterion  (cytosol)
   Genes: OJKICBGK_04911

154. Phosphatidylserine decarboxylase (n-C16:1) (__Ecoli_panGEMs__PSD161)
   hydron + Phosphatidylserine (dihexadec-9-enoyl, n-C16:1) → CO2 + Phosphatidylethanolamine (dihexadec-9enoyl, n-C16:1)  (cytosol)
   Genes: OJKICBGK_04911

155. Cyclopropane fatty acid synthase (Phosphatidylethanolamine, n-C16:0) (__Ecoli_panGEMs__CFAS160E)
   2 (S)-S-adenosyl-L-methionine + Phosphatidylethanolamine (dihexadec-9enoyl, n-C16:1) → 2 S-adenosyl-L-homocysteine zwitterion + Cyclopropane phosphatidylethanolamine (dihexadec-9,10-cyclo-anoyl, n-C16:0 cyclo) + 2 hydron  (cytosol)
   Genes: OJKICBGK_02343

156. S-adenosyl-L-methionine:adenine in DNA N6-methyltransferase (__Ecoli_panGEMs__R02961)
   Ecoli_panGEMs__C00821 + (S)-S-adenosyl-L-methionine ⇌ Ecoli_panGEMs__C03391 + S-adenosyl-L-homocysteine zwitterion  (cytosol)
   Genes: OJKICBGK_04744

157. Phosphatidylserine decarboxylase (n-C18:0) (__Ecoli_panGEMs__PSD180)
   hydron + Phosphatidylserine (dioctadecanoyl, n-C18:0) → CO2 + 1,2-distearoylphosphatidylethanolamine zwitterion  (cytosol)
   Genes: OJKICBGK_04911

158. FAD reductase (__Ecoli_panGEMs__FADRx2)
   FAD + hydron + NADPH(4-) → FADH2(2-) + NADP(3-)  (cytosol)
   Genes: OJKICBGK_01072 and OJKICBGK_01073

159. Fe-enterobactin reduction (Fe(III)-unloading) (__Ecoli_panGEMs__FEENTERR1)
   FADH2(2-) + 2 Fe-enterobactin → 2 enterobactin + FAD + 2 iron(2+) + 2 hydron  (cytosol)

160. SUF [2Fe-2S] Synthesis (__Ecoli_panGEMs__S2FE2SS)
   ATP(4-) + FADH2(2-) + 2 iron(2+) + H2O + SufBCD scaffold complex + 2 SufSE with bound sulfur → ADP(3-) + FAD + 7 hydron + phosphate + SufBCD with bound [2Fe-2S] cluster + 2 SufSE sulfur acceptor complex  (cytosol)
   Genes: OJKICBGK_02324 and OJKICBGK_02321 and OJKICBGK_02323 and OJKICBGK_02322 and OJKICBGK_02325

161. SUF [2Fe-2S] Transfer (__Ecoli_panGEMs__S2FE2ST)
   4 hydron + SufBCD with bound [2Fe-2S] cluster → di-mu-sulfido-diiron(2+) + SufBCD scaffold complex  (cytosol)
   Genes: OJKICBGK_02322 and OJKICBGK_02323 and OJKICBGK_02320 and OJKICBGK_02321

162. Biotin synthase (__Ecoli_panGEMs__BTS5)
   di-mu-sulfido-diiron(2+) + (S)-S-adenosyl-L-methionine + (4R,5S)-dethiobiotin(1-) → [2Fe-1S] desulfurated iron-sulfur cluster + biotinate + 5'-deoxyadenosine + hydron + L-methionine  (cytosol)
   Genes: OJKICBGK_03834

163. SUF [2Fe-2S] regeneration (__Ecoli_panGEMs__S2FE2SR)
   [2Fe-1S] desulfurated iron-sulfur cluster + ATP(4-) + H2O + SufBCD scaffold complex + SufSE with bound sulfur → ADP(3-) + 5 hydron + phosphate + SufBCD with bound [2Fe-2S] cluster + SufSE sulfur acceptor complex  (cytosol)
   Genes: OJKICBGK_02324 and OJKICBGK_02325 and OJKICBGK_02322 and OJKICBGK_02323 and OJKICBGK_02321

164. SUF [2Fe-2S] Synthesis II (__Ecoli_panGEMs__S2FE2SS2)
   ATP(4-) + FADH2(2-) + 2 iron(2+) + H2O + SufBCD with bound [2Fe-2S] cluster + 2 SufSE with bound sulfur → ADP(3-) + FAD + 7 hydron + phosphate + SufBCD with two bound [2Fe-2S] clusters + 2 SufSE sulfur acceptor complex  (cytosol)
   Genes: OJKICBGK_02324 and OJKICBGK_02321 and OJKICBGK_02323 and OJKICBGK_02322 and OJKICBGK_02325

165. SUF [4Fe-4S] Reduction (__Ecoli_panGEMs__S4FE4SR)
   FADH2(2-) + 2 hydron + SufBCD with two bound [2Fe-2S] clusters → FAD + SufBCD with bound [4Fe-4S] cluster  (cytosol)
   Genes: OJKICBGK_02322 and OJKICBGK_02323 and OJKICBGK_02321

166. SUF [4Fe-4S] Transfer (__Ecoli_panGEMs__S4FE4ST)
   4 hydron + SufBCD with bound [4Fe-4S] cluster → tetra-mu3-sulfido-tetrairon(2+) + SufBCD scaffold complex  (cytosol)
   Genes: OJKICBGK_02322 and OJKICBGK_02323 and OJKICBGK_02320 and OJKICBGK_02321

167. Lipoate synthase (__Ecoli_panGEMs__LIPOS)
   tetra-mu3-sulfido-tetrairon(2+) + 2 (S)-S-adenosyl-L-methionine + hydron + NAD(1-) + Octanoate (protein bound) → di-mu-sulfido-diiron(2+) + 2 5'-deoxyadenosine + 2 iron(2+) + Lipoate (protein bound) + 2 L-methionine + NADH(2-)  (cytosol)
   Genes: OJKICBGK_04029

168. ISC [2Fe-2S] Synthesis (__Ecoli_panGEMs__I2FE2SS)
   FADH2(2-) + 2 iron(2+) + 2 IscS with bound sulfur + IscU scaffold protein → FAD + 6 hydron + 2 IscS sulfur acceptor protein + IscU with bound [2Fe-2S] cluster  (cytosol)
   Genes: OJKICBGK_01306 and OJKICBGK_01307

169. ISC Cysteine desulfuration (__Ecoli_panGEMs__ICYSDS)
   L-cysteine zwitterion + IscS sulfur acceptor protein → L-alanine + IscS with bound sulfur  (cytosol)
   Genes: OJKICBGK_01306

170. MoaD sulfuration (nadh, assumed) (__Ecoli_panGEMs__MOADSUx)
   IscS with bound sulfur + MoaD Protein with bound AMP + NADH(2-) → adenosine 5'-monophosphate(2-) + IscS sulfur acceptor protein + MoaD Protein with thiocarboxylate + NAD(1-)  (cytosol)
   Genes: OJKICBGK_03825 and OJKICBGK_01306

171. Molybdopterin synthase (__Ecoli_panGEMs__MPTS)
   Cyclic pyranopterin monophosphate + copper(2+) + 2 MoaD Protein with thiocarboxylate → 5 hydron + 2 MoaD Protein with carboxylate + Molybdopterin  (cytosol)
   Genes: OJKICBGK_03824 and OJKICBGK_03825

172. Molybdopterin synthase sulfurylase (__Ecoli_panGEMs__MPTSS)
   ATP(4-) + hydron + MoaD Protein with carboxylate → MoaD Protein with bound AMP + diphosphate(3-)  (cytosol)
   Genes: OJKICBGK_03782

173. Molybdopterin adenylyltransferase (__Ecoli_panGEMs__MPTAT)
   ATP(4-) + hydron + Molybdopterin → Adenylated molybdopterin + diphosphate(3-)  (cytosol)
   Genes: OJKICBGK_04680

174. Bis-molybdenum cofactor synthase (__Ecoli_panGEMs__BMOCOS)
   Molybdenum cofactor + Adenylated molybdopterin → adenosine 5'-monophosphate(2-) + Bis-molybdenum cofactor + copper(2+)  (cytosol)
   Genes: OJKICBGK_03781

175. Bis-molybdopterin guanine dinucleotide synthase (single GDP) (__Ecoli_panGEMs__BMOGDS1)
   Bis-molybdenum cofactor + GTP(4-) + hydron → Bis-molybdopterin mono-guanine dinucleotide + diphosphate(3-)  (cytosol)
   Genes: OJKICBGK_05240 or (OJKICBGK_05240 and OJKICBGK_05241)

176. Bis-molybdopterin guanine dinucleotide synthase (__Ecoli_panGEMs__BMOGDS2)
   Bis-molybdopterin mono-guanine dinucleotide + GTP(4-) + hydron → Bis-molybdopterin guanine dinucleotide + diphosphate(3-)  (cytosol)
   Genes: (OJKICBGK_05240 and OJKICBGK_05241) or OJKICBGK_05240

177. Tungsten bispterin cofactor synthase (__Ecoli_panGEMs__BWCOS)
   Adenylated molybdopterin + Tungsten binding cofactor → adenosine 5'-monophosphate(2-) + Tungsten bispterin cofactor + copper(2+)  (cytosol)
   Genes: OJKICBGK_03781

178. Tungsten bispterin guanine dinucleotide synthase (single GDP) (__Ecoli_panGEMs__BWCOGDS1)
   Tungsten bispterin cofactor + GTP(4-) + hydron → Tungsten bispterin cofactor mono-guanine dinucleotide + diphosphate(3-)  (cytosol)
   Genes: (OJKICBGK_05240 and OJKICBGK_05241) or OJKICBGK_05240

179. Tungsten bispterin guanine dinucleotide synthase (__Ecoli_panGEMs__BWCOGDS2)
   Tungsten bispterin cofactor mono-guanine dinucleotide + GTP(4-) + hydron → Tungsten bispterin cofactor guanine dinucleotide + diphosphate(3-)  (cytosol)
   Genes: (OJKICBGK_05240 and OJKICBGK_05241) or OJKICBGK_05240

180. Tungsten pterin cofactor synthase (__Ecoli_panGEMs__WCOS)
   2 hydron + Adenylated molybdopterin + tungstate → adenosine 5'-monophosphate(2-) + copper(2+) + H2O + Tungsten binding cofactor  (cytosol)
   Genes: OJKICBGK_03781

181. Molybdenum cofactor synthase (__Ecoli_panGEMs__MOCOS)
   2 hydron + molybdate + Adenylated molybdopterin → adenosine 5'-monophosphate(2-) + copper(2+) + H2O + Molybdenum cofactor  (cytosol)
   Genes: OJKICBGK_03781

182. Molybdopterin guanine dinucleotide synthase (__Ecoli_panGEMs__MOGDS)
   GTP(4-) + hydron + Molybdenum cofactor → Molybdopterin guanine dinucleotide + diphosphate(3-)  (cytosol)
   Genes: (OJKICBGK_05240 and OJKICBGK_05241) or OJKICBGK_05240

183. Molybdopterin cytidine dinucleotide synthase (__Ecoli_panGEMs__MOCDS)
   CTP(4-) + hydron + Molybdenum cofactor → Molybdopterin cytosine dinucleotide + diphosphate(3-)  (cytosol)
   Genes: OJKICBGK_00934

184. Enoyl-[acyl-carrier-protein] reductase (NADH) (n-C14:0) (__Ecoli_panGEMs__EAR140x)
   hydron + NADH(2-) + Trans-Tetradec-2-enoyl-[acyl-carrier protein] → Myristoyl-ACP (n-C14:0ACP) + NAD(1-)  (cytosol)
   Genes: OJKICBGK_02859

185. Endotoxin Synthesis (myristoyl transferase) (__Ecoli_panGEMs__EDTXS4)
   KDO(2)-lipid IV(A) with palmitoleoyl + Myristoyl-ACP (n-C14:0ACP) → Acyl carrier protein + Cold adapted KDO(2)-lipid (A)  (cytosol)
   Genes: OJKICBGK_02142

186. Glycerol-3-phosphate acyltransferase (C14:0) (__Ecoli_panGEMs__G3PAT140)
   sn-glycerol 3-phosphate(2-) + Myristoyl-ACP (n-C14:0ACP) → 1-tetradecanoyl-sn-glycerol 3-phosphate + Acyl carrier protein  (cytosol)
   Genes: OJKICBGK_03236 and OJKICBGK_05034

187. 1-tetradecanoyl-sn-glycerol 3-phosphate O-acyltransferase (n-C14:0) (__Ecoli_panGEMs__AGPAT140)
   1-tetradecanoyl-sn-glycerol 3-phosphate + Myristoyl-ACP (n-C14:0ACP) → Acyl carrier protein + 1,2-dimyrsitoylphosphatidate(2-)  (cytosol)
   Genes: OJKICBGK_00794

188. 3-oxoacyl-[acyl-carrier-protein] synthase (n-C16:0) (__Ecoli_panGEMs__3OAS160)
   hydron + Malonyl-[acyl-carrier protein] + Myristoyl-ACP (n-C14:0ACP) → 3-Oxohexadecanoyl-[acyl-carrier protein] + Acyl carrier protein + CO2  (cytosol)
   Genes: OJKICBGK_01506 or OJKICBGK_03235

189. Fatty-acyl-ACP hydrolase (__Ecoli_panGEMs__FA140ACPHi)
   H2O + Myristoyl-ACP (n-C14:0ACP) → Acyl carrier protein + hydron + tetradecanoate  (cytosol)
   Genes: OJKICBGK_04241

190. Enoyl-[acyl-carrier-protein] reductase (NADPH) (n-C16:1) (__Ecoli_panGEMs__EAR161y)
   hydron + NADPH(4-) + Trans-3-cis-9-palmitoleoyl-[acyl-carrier protein] → Cis-hexadec-9-enoyl-[acyl-carrier protein] (n-C16:1) + NADP(3-)  (cytosol)
   Genes: OJKICBGK_02859

191. Glycerol-3-phosphate acyltransferase (C16:1) (__Ecoli_panGEMs__G3PAT161)
   sn-glycerol 3-phosphate(2-) + Cis-hexadec-9-enoyl-[acyl-carrier protein] (n-C16:1) → 1-hexadec-9-enoyl-sn-glycerol 3-phosphate + Acyl carrier protein  (cytosol)
   Genes: OJKICBGK_03236 and OJKICBGK_05034

192. 1-hexadec-7-enoyl-sn-glycerol 3-phosphate O-acyltransferase (n-C16:1) (__Ecoli_panGEMs__AGPAT161)
   1-hexadec-9-enoyl-sn-glycerol 3-phosphate + Cis-hexadec-9-enoyl-[acyl-carrier protein] (n-C16:1) → Acyl carrier protein + 1,2-dihexadec-9-enoyl-sn-glycerol 3-phosphate  (cytosol)
   Genes: OJKICBGK_00794

193. Fatty-acyl-ACP hydrolase (__Ecoli_panGEMs__FA161ACPHi)
   H2O + Cis-hexadec-9-enoyl-[acyl-carrier protein] (n-C16:1) → Acyl carrier protein + hydron + palmitoleate  (cytosol)
   Genes: OJKICBGK_04241

194. 3-oxoacyl-[acyl-carrier-protein] synthase (n-C14:0) (__Ecoli_panGEMs__3OAS140)
   Dodecanoyl-ACP (n-C12:0ACP) + hydron + Malonyl-[acyl-carrier protein] → 3-Oxotetradecanoyl-[acyl-carrier protein] + Acyl carrier protein + CO2  (cytosol)
   Genes: OJKICBGK_01506 or OJKICBGK_03235

195. Enoyl-[acyl-carrier-protein] reductase (NADPH) (n-C10:0) (__Ecoli_panGEMs__EAR100y)
   hydron + NADPH(4-) + Trans-Dec-2-enoyl-[acyl-carrier protein] → Decanoyl-ACP (n-C10:0ACP) + NADP(3-)  (cytosol)
   Genes: OJKICBGK_02859

196. Fatty-acyl-ACP hydrolase (__Ecoli_panGEMs__FA100ACPHi)
   Decanoyl-ACP (n-C10:0ACP) + H2O → Acyl carrier protein + decanoate + hydron  (cytosol)
   Genes: OJKICBGK_04241

197. Enoyl-[acyl-carrier-protein] reductase (NADH) (n-C12:1) (__Ecoli_panGEMs__EAR121x)
   hydron + NADH(2-) + Trans-3-cis-5-dodecenoyl-[acyl-carrier protein] → Cis-dodec-5-enoyl-[acyl-carrier protein] (n-C12:1) + NAD(1-)  (cytosol)
   Genes: OJKICBGK_02859

198. Sirohydrochlorin dehydrogenase (NAD) (__Ecoli_panGEMs__SHCHD2)
   precorrin-2(7-) + NAD(1-) → hydron + NADH(2-) + Sirohydrochlorin  (cytosol)
   Genes: OJKICBGK_00464

199. Phosphatidylserine decarboxylase (n-C14:1) (__Ecoli_panGEMs__PSD141)
   hydron + Phosphatidylserine (ditetradec-7-enoyl, n-C14:1) → CO2 + Phosphatidylethanolamine (ditetradec-7-enoyl, n-C14:1)  (cytosol)
   Genes: OJKICBGK_04911

200. Enoyl-[acyl-carrier-protein] reductase (NADH) (n-C10:0) (__Ecoli_panGEMs__EAR100x)
   hydron + NADH(2-) + Trans-Dec-2-enoyl-[acyl-carrier protein] → Decanoyl-ACP (n-C10:0ACP) + NAD(1-)  (cytosol)
   Genes: OJKICBGK_02859

201. 4-amino-2-methyl-5-phosphomethylpyrimidine synthetase (__Ecoli_panGEMs__AMPMS2)
   5-amino-1-(5-phospho-D-ribosyl)imidazole + H2O + NAD(1-) → 4-amino-2-methyl-5-phosphonatooxymethylpyrimidine(2-) + 2 formate + 3 hydron + NADH(2-)  (cytosol)
   Genes: OJKICBGK_05088

202. Enoyl-[acyl-carrier-protein] reductase (NADH) (n-C12:0) (__Ecoli_panGEMs__EAR120x)
   hydron + NADH(2-) + Trans-Dodec-2-enoyl-[acyl-carrier protein] → Dodecanoyl-ACP (n-C12:0ACP) + NAD(1-)  (cytosol)
   Genes: OJKICBGK_02859

203. Glycerol-3-phosphate acyltransferase (C12:0) (__Ecoli_panGEMs__G3PAT120)
   Dodecanoyl-ACP (n-C12:0ACP) + sn-glycerol 3-phosphate(2-) → 1-lauroyl-sn-glycerol 3-phosphate(2-) + Acyl carrier protein  (cytosol)
   Genes: OJKICBGK_03236 and OJKICBGK_05034

204. Fatty-acyl-ACP hydrolase (__Ecoli_panGEMs__FA120ACPHi)
   Dodecanoyl-ACP (n-C12:0ACP) + H2O → Acyl carrier protein + dodecanoate + hydron  (cytosol)
   Genes: OJKICBGK_04241

205. 2-acyl-glycerophospho-ethanolamine acyltransferase (n-C12:0) (__Ecoli_panGEMs__2AGPEAT120)
   2-Acyl-sn-glycero-3-phosphoethanolamine (n-C12:0) + ATP(4-) + dodecanoate → adenosine 5'-monophosphate(2-) + Phosphatidylethanolamine (didodecanoyl, n-C12:0) + diphosphate(3-)  (cytosol)
   Genes: OJKICBGK_00994

206. 2-acyl-glycerophospho-glycerol acyltransferase (n-C12:0) (__Ecoli_panGEMs__2AGPGAT120)
   2-Acyl-sn-glycero-3-phosphoglycerol (n-C12:0) + ATP(4-) + dodecanoate → adenosine 5'-monophosphate(2-) + Phosphatidylglycerol (didodecanoyl, n-C12:0) + diphosphate(3-)  (cytosol)
   Genes: OJKICBGK_00994

207. Enoyl-[acyl-carrier-protein] reductase (NADH) (n-C16:0) (__Ecoli_panGEMs__EAR160x)
   hydron + NADH(2-) + Trans-Hexadec-2-enoyl-[acyl-carrier protein] → NAD(1-) + Palmitoyl-ACP (n-C16:0ACP)  (cytosol)
   Genes: OJKICBGK_02859

208. Fatty-acyl-ACP hydrolase (__Ecoli_panGEMs__FA160ACPHi)
   H2O + Palmitoyl-ACP (n-C16:0ACP) → Acyl carrier protein + hydron + hexadecanoate  (cytosol)
   Genes: OJKICBGK_04241

209. Enoyl-[acyl-carrier-protein] reductase (NADPH) (n-C14:0) (__Ecoli_panGEMs__EAR140y)
   hydron + NADPH(4-) + Trans-Tetradec-2-enoyl-[acyl-carrier protein] → Myristoyl-ACP (n-C14:0ACP) + NADP(3-)  (cytosol)
   Genes: OJKICBGK_02859

210. Acyl-(acyl carrier protein):phosphate acyltransferase (C14:0) (__Ecoli_panGEMs__ACPPAT140)
   hydron + Myristoyl-ACP (n-C14:0ACP) + phosphate → Acyl carrier protein + Tetradecanoyl-phosphate (n-C14:0)  (cytosol)
   Genes: OJKICBGK_03236 and OJKICBGK_03240

211. Acyl-phosphate:glycerol-3-phosphate acyltransferase (C14:0) (__Ecoli_panGEMs__APG3PAT140)
   sn-glycerol 3-phosphate(2-) + Tetradecanoyl-phosphate (n-C14:0) → 1-tetradecanoyl-sn-glycerol 3-phosphate + hydron + phosphate  (cytosol)
   Genes: OJKICBGK_00756

212. Phosphatidylserine decarboxylase (n-C12:0) (__Ecoli_panGEMs__PSD120)
   hydron + Phosphatidylserine (didodecanoyl, n-C12:0) → CO2 + Phosphatidylethanolamine (didodecanoyl, n-C12:0)  (cytosol)
   Genes: OJKICBGK_04911

213. Enoyl-[acyl-carrier-protein] reductase (NADH) (n-C4:0) (__Ecoli_panGEMs__EAR40x)
   But-2-enoyl-[acyl-carrier protein] + hydron + NADH(2-) → Butyryl-ACP (n-C4:0ACP) + NAD(1-)  (cytosol)
   Genes: OJKICBGK_02859

214. Gamma-hydroxybutyrate dehydrogenase (NADH) (__Ecoli_panGEMs__GHBDHx)
   hydron + NADH(2-) + 4-oxobutanoate ⇌ Gamma-hydroxybutyrate + NAD(1-)  (cytosol)
   Genes: OJKICBGK_05213

215. glyceraldehyde-3-phosphate dehydrogenase (GAPD:2)
   glyceraldehyde 3-phosphate(2-) + NAD(1-) + phosphate ⇌ 3-phosphonato-D-glyceroyl phosphate(4-) + hydron + NADH(2-)  (cytosol)
   Genes: OJKICBGK_02697

216. Phosphatidylserine decarboxylase (n-C18:1) (__Ecoli_panGEMs__PSD181)
   hydron + Phosphatidylserine (dioctadec-11-enoyl, n-C18:1) → CO2 + Phosphatidylethanolamine (dioctadec-11-enoyl, n-C18:1)  (cytosol)
   Genes: OJKICBGK_04911

217. Cyclopropane fatty acid synthase (Phosphatidylethanolamine, n-C18:0) (__Ecoli_panGEMs__CFAS180E)
   2 (S)-S-adenosyl-L-methionine + Phosphatidylethanolamine (dioctadec-11-enoyl, n-C18:1) → 2 S-adenosyl-L-homocysteine zwitterion + Cyclopropane phosphatidylethanolamine (dioctadec-11,12-cyclo-anoyl, n-C18:0 cyclo) + 2 hydron  (cytosol)
   Genes: OJKICBGK_02343

218. Enoyl-[acyl-carrier-protein] reductase (NADH) (n-C6:0) (__Ecoli_panGEMs__EAR60x)
   hydron + NADH(2-) + Trans-Hex-2-enoyl-[acyl-carrier protein] → Hexanoyl-ACP (n-C6:0ACP) + NAD(1-)  (cytosol)
   Genes: OJKICBGK_02859

219. Enoyl-[acyl-carrier-protein] reductase (NADH) (n-C8:0) (__Ecoli_panGEMs__EAR80x)
   hydron + NADH(2-) + Trans-Oct-2-enoyl-[acyl-carrier protein] → NAD(1-) + Octanoyl-ACP (n-C8:0ACP)  (cytosol)
   Genes: OJKICBGK_02859

220. Lipoyl(octanoyl) transferase (__Ecoli_panGEMs__LIPOCT)
   hydron + Octanoyl-ACP (n-C8:0ACP) → Acyl carrier protein + Octanoate (protein bound)  (cytosol)
   Genes: OJKICBGK_04027

221. NADH peroxidase (NADHPO), EC 1.11.1.1
   hydrogen peroxide + hydron + NADH(2-) → 2 H2O + NAD(1-)  (cytosol)
   Genes: OJKICBGK_04050 and OJKICBGK_04051

222. Pyruvate synthase (__Ecoli_panGEMs__POR5)
   coenzyme A(4-) + 2 Flavodoxin semi oxidized + pyruvate ⇌ acetyl-CoA(4-) + CO2 + 2 Flavodoxin reduced + hydron  (cytosol)
   Genes: (OJKICBGK_02720 and OJKICBGK_03975) or (OJKICBGK_02720 and OJKICBGK_00916)

223. 2C-methyl-D-erythritol 2,4 cyclodiphosphate dehydratase (__Ecoli_panGEMs__MECDPDH5)
   2-C-methyl-D-erythritol 2,4-cyclic diphosphate(2-) + 2 Flavodoxin reduced + hydron → 2 Flavodoxin semi oxidized + (2E)-4-hydroxy-3-methylbut-2-enyl diphosphate(3-) + H2O  (cytosol)
   Genes: (OJKICBGK_01325 and OJKICBGK_00916) or (OJKICBGK_01325 and OJKICBGK_03975)

224. Flavodoxin reductase (NADPH) (__Ecoli_panGEMs__FLDR2)
   2 Flavodoxin semi oxidized + NADPH(4-) → 2 Flavodoxin reduced + hydron + NADP(3-)  (cytosol)
   Genes: (OJKICBGK_05166 and OJKICBGK_00916) or (OJKICBGK_05166 and OJKICBGK_03975)

225. Ribonucleoside-triphosphate reductase (ATP) (flavodoxin) (__Ecoli_panGEMs__RNTR1c2)
   ATP(4-) + 2 Flavodoxin reduced + 2 hydron → dATP(4-) + 2 Flavodoxin semi oxidized + H2O  (cytosol)
   Genes: (OJKICBGK_05166 and OJKICBGK_03975 and OJKICBGK_04834 and OJKICBGK_04835) or (OJKICBGK_05166 and OJKICBGK_00916 and OJKICBGK_04834 and OJKICBGK_04835) or (OJKICBGK_03975 and OJKICBGK_04834) or (OJKICBGK_00916 and OJKICBGK_04834)

226. Ribonucleoside-triphosphate reductase (GTP) (flavodoxin) (__Ecoli_panGEMs__RNTR2c2)
   2 Flavodoxin reduced + GTP(4-) + 2 hydron → dGTP(4-) + 2 Flavodoxin semi oxidized + H2O  (cytosol)
   Genes: (OJKICBGK_05166 and OJKICBGK_00916 and OJKICBGK_04834 and OJKICBGK_04835) or (OJKICBGK_00916 and OJKICBGK_04834) or (OJKICBGK_05166 and OJKICBGK_03975 and OJKICBGK_04834 and OJKICBGK_04835) or (OJKICBGK_03975 and OJKICBGK_04834)